One subsystem of bin5.mdl (vicru93/Community-scale-metabolic-modelling-in-AD), a genome-scale metabolic model of an organism or community that the file does not name: 6 reactions and 1 gene.
The model file names no subsystems; reactions are grouped by the subsystem or pathway that their identifiers have in BiGG, VMH, KEGG or MetaCyc, so a group may be only a fragment of its pathway.

1. Hexanoyl-CoA:acetyl-CoA C-acyltransferase, EC 2.3.1.16
   CoA + 3-Oxooctanoyl-CoA => Acetyl-CoA + Hexanoyl-CoA  (cytosol)
   Genes: bin5_SPAdes_re-assembly_contigs.fa_assembly.RAST.CDS.497

2. butanoyl-CoA:acetyl-CoA C-butanoyltransferase, EC 2.3.1.16, 2.3.1.9
   Acetyl-CoA + Butyryl-CoA <=> CoA + 3-Oxohexanoyl-CoA  (cytosol)
   Genes: bin5_SPAdes_re-assembly_contigs.fa_assembly.RAST.CDS.497 or bin5_SPAdes_re-assembly_contigs.fa_assembly.RAST.CDS.497

3. Octanoyl-CoA:acetyl-CoA C-acyltransferase, EC 2.3.1.16
   CoA + 3-Oxodecanoyl-CoA => Acetyl-CoA + Octanoyl-CoA  (cytosol)
   Genes: bin5_SPAdes_re-assembly_contigs.fa_assembly.RAST.CDS.497

4. myristoyl-CoA:acetylCoA C-myristoyltransferase, EC 2.3.1.155, 2.3.1.16
   CoA + 3-Oxopalmitoyl-CoA => Acetyl-CoA + Myristoyl-CoA  (cytosol)
   Genes: bin5_SPAdes_re-assembly_contigs.fa_assembly.RAST.CDS.497

5. Decanoyl-CoA:acetyl-CoA C-acyltransferase, EC 2.3.1.16
   CoA + 3-Oxododecanoyl-CoA => Acetyl-CoA + Decanoyl-CoA  (cytosol)
   Genes: bin5_SPAdes_re-assembly_contigs.fa_assembly.RAST.CDS.497

6. Lauroyl-CoA:acetyl-CoA C-acyltransferase, EC 2.3.1.16
   CoA + 3-Oxotetradecanoyl-CoA => Acetyl-CoA + Lauroyl-CoA  (cytosol)
   Genes: bin5_SPAdes_re-assembly_contigs.fa_assembly.RAST.CDS.497

Subsystem: Fatty acid elongation